Inositol phosphate metabolism in Saccharomyces cerevisiae S288C
Subsystem of Results_151012_glucose_0.25_iMM904_NADcorrected_1127_FTHFLm_YPD (tlawrence3/Tasmanian-Devil), a genome-scale metabolic model of Saccharomyces cerevisiae S288C. It holds 3 reactions and 2 genes.
The model file names no subsystems; reactions are grouped by the subsystem or pathway that their identifiers have in BiGG, VMH, KEGG or MetaCyc, so a group may be only a fragment of its pathway.

1. Myo Inositol 1 phosphate synthase, EC 5.5.1.4
   D Glucose 6 phosphate => 1D myo Inositol 1 phosphate  (cytosol)
   Genes: INO1

2. 5 diphosphoinositol 1 2 3 4 6 pentakisphosphate diphosphohydrolase, EC 3.6.1.52
   H2O + 5 Diphosphoinositol pentakisphosphate => H + myo Inositol hexakisphosphate + Phosphate  (cytosol)
   Genes: DDP1

3. Diphosphoinositol 1 3 4 6 tetrakisphosphate diphosphohydrolase
   H2O + Diphosphoinositol_tetrakisphosphate => H + 1D myo Inositol 1 3 4 5 6 pentakisphosphate + Phosphate  (cytosol)
   Genes: DDP1